AGORA2 Actinobacillus pleuropneumoniae serovar 1 str 4074: Urea cycle
Organism: Actinobacillus pleuropneumoniae serovar 1 str 4074
8 reactions and 8 genes.

1. N-acetylglutamate synthase (ACGS), EC 2.3.1.1
   Acetyl-CoA + L-glutamate → N-acetyl-L-glutamate(2-) + Coenzyme A + proton  (cytosol)
   Genes: 228399.5.762_1.peg

2. Acetylornithine deacetylase, reversible (ACODAr), EC 3.5.1.14, 3.5.1.16
   N(2)-acetyl-L-ornithine + Water ⇌ Acetate + Ornithine  (cytosol)
   Genes: 228399.5.267_8.peg

3. Glycine Amidinotransferase, Cytosolic (GLYAMDTRc), EC 2.1.4.1
   L-arginine + Glycine ⇌ guanidinoacetic acid + Ornithine  (cytosol)
   Genes: APPSER1_RS00380 or tal [WP_005595691.1]

4. ornithine carbamoyltransferase (OCBT), EC 2.1.3.3
   Carbamoyl phosphate + Ornithine ⇌ L-citrulline + proton + hydrogenphosphate  (cytosol)
   Genes: 228399.5.1448_21.peg

5. Ornithine Decarboxylase (ORNDC), EC 4.1.1.17
   proton + Ornithine → Carbon dioxide + Putrescine  (cytosol)
   Genes: lysA [WP_005598808.1] or APPSER1_RS08110

6. Spermidine Synthase (SPMS), EC 2.5.1.16
   S-Adenosylmethioninamine + Putrescine → 5-Methylthioadenosine + proton + Spermidine  (cytosol)

7. N-acetyl-g-glutamyl-phosphate reductase (AGPR), EC 1.2.1.38
   2-acetamido-5-oxopentanoate + Nicotinamide adenine dinucleotide phosphate + hydrogenphosphate ⇌ N-acetyl-L-gamma-glutamyl phosphate(3-) + proton + Nicotinamide adenine dinucleotide phosphate - reduced  (cytosol)
   Genes: 228399.5.266_5.peg

8. L-Glutamate 5-Semialdehyde Dehydratase (Spontaneous) (G5SADs)
   L-Glutamate 5-semialdehyde → 1-Pyrroline-5-carboxylate + Water + proton  (cytosol)

Genes: 228399.5.762_1.peg, 228399.5.267_8.peg, 228399.5.266_5.peg, APPSER1_RS00380, tal, 228399.5.1448_21.peg, lysA, APPSER1_RS08110